Pathway: Biosynthesis of various other secondary metabolites - Klebsiella pneumoniae subsp. rhinoscleromatis SB3432
KEGG pathway kpr00997
Organism: Klebsiella pneumoniae subsp. rhinoscleromatis SB3432 (Prokaryotes > Bacteria > Enterobacteria > Klebsiella)
The steps and any description are KEGG's general ones. This genome's genes are matched to them by orthology.
Class: Metabolism > Biosynthesis of other secondary metabolites

Reactions:
* L-Lysine => N6-Hydroxy-L-lysine. L-Lysine + Oxygen + NADPH + H+ <=> N6-Hydroxy-L-lysine + NADP+ + H2O (R00448, EC 1.14.13.59). Catalysed by lysine N6-hydroxylase: iucD (KPR_4894).
* N6-Hydroxy-L-lysine => N6-Acetyl-N6-hydroxy-L-lysine. Acetyl-CoA + N6-Hydroxy-L-lysine <=> CoA + N6-Acetyl-N6-hydroxy-L-lysine (R03168, EC 2.3.1.102). Catalysed by acetyl CoA:N6-hydroxylysine acetyl transferase: iucB (KPR_4896).
* N6-Acetyl-N6-hydroxy-L-lysine => N2-Citryl-N6-acetyl-N6-hydroxy-L-lysine. Citrate + N6-Acetyl-N6-hydroxy-L-lysine + ATP <=> N2-Citryl-N6-acetyl-N6-hydroxy-L-lysine + AMP + Diphosphate (R10090, EC 6.3.2.38). Catalysed by N2-citryl-N6-acetyl-N6-hydroxylysine synthase: iucA (KPR_4897).
* N2-Citryl-N6-acetyl-N6-hydroxy-L-lysine => Aerobactin. N2-Citryl-N6-acetyl-N6-hydroxy-L-lysine + N6-Acetyl-N6-hydroxy-L-lysine + ATP <=> Aerobactin + AMP + Diphosphate (R10091, EC 6.3.2.39). Catalysed by aerobactin synthase: iucC (KPR_4895).
